One subsystem of GCA_002925905.1 (dienerlab/2026_strain_course), a genome-scale metabolic model of an organism or community that the file does not name: 7 reactions and 5 genes.

- 2-Oxoglutarate + L-Aspartate <=> L-Glutamate + Oxaloacetate in the cytosol. L-Aspartate:2-oxoglutarate aminotransferase (EC 2.6.1.1, 2.6.1.57, 2.6.1.27), encoded by PRDB01000001_1_381 or PRDB01000001_1_549 or PRDB01000002_1_479 or PRDB01000017_1_79 or PRDB01000026_1_11.
- 2-Oxoglutarate + L-Phenylalanine <=> L-Glutamate + Phenylpyruvate in the cytosol. L-Phenylalanine:2-oxoglutarate aminotransferase (EC 2.6.1.1, 2.6.1.57, 2.6.1.27), encoded by PRDB01000001_1_381 or PRDB01000001_1_549 or PRDB01000002_1_479 or PRDB01000017_1_79 or PRDB01000026_1_11.
- 2-Oxoglutarate + L-Tyrosine <=> L-Glutamate + p-hydroxyphenylpyruvate in the cytosol. L-Tyrosine:2-oxoglutarate aminotransferase (EC 2.6.1.1, 2.6.1.57, 2.6.1.27), encoded by PRDB01000001_1_381 or PRDB01000001_1_549 or PRDB01000002_1_479 or PRDB01000017_1_79 or PRDB01000026_1_11.
- 2-Oxoglutarate + L-Cysteine <=> L-Glutamate + Mercaptopyruvate in the cytosol. L-Cysteine:2-oxoglutarate aminotransferase (EC 2.6.1.1, 2.6.1.57, 2.6.1.27), encoded by PRDB01000001_1_381 or PRDB01000001_1_549 or PRDB01000002_1_479 or PRDB01000017_1_79 or PRDB01000026_1_11.
- 2-Oxoglutarate + L-Cysteate <=> L-Glutamate + 3-Sulfopyruvate in the cytosol. L-Cysteate:2-oxoglutarate aminotransferase (EC 2.6.1.1, 2.6.1.57, 2.6.1.27), encoded by PRDB01000001_1_381 or PRDB01000001_1_549 or PRDB01000002_1_479 or PRDB01000017_1_79 or PRDB01000026_1_11.
- 2-Oxoglutarate + 3-Sulfinoalanine <=> L-Glutamate + 3-Sulfinopyruvate in the cytosol. 3-Sulfino-L-alanine:2-oxoglutarate aminotransferase (EC 2.6.1.1, 2.6.1.57, 2.6.1.27), encoded by PRDB01000001_1_381 or PRDB01000001_1_549 or PRDB01000002_1_479 or PRDB01000017_1_79 or PRDB01000026_1_11.
- 2-Oxoglutarate + (2S,4R)-2-amino-4-hydroxypentanedioate <=> L-Glutamate + (2R)-2-hydroxy-4-oxopentanedioate in the cytosol. L-erythro-4-Hydroxyglutamate:2-oxoglutarate aminotransferase (EC 2.6.1.1, 2.6.1.57, 2.6.1.27), encoded by PRDB01000001_1_381 or PRDB01000001_1_549 or PRDB01000002_1_479 or PRDB01000017_1_79 or PRDB01000026_1_11.

Genes: PRDB01000001_1_381, PRDB01000001_1_549, PRDB01000002_1_479, PRDB01000017_1_79, PRDB01000026_1_11

Subsystem: L-aspartate biosynthesis